Pathway: Nitrogen cycle - Shewanella sp. W3-18-1
KEGG pathway shw01310
Organism: Shewanella sp. W3-18-1 (Prokaryotes > Bacteria > other Gammaproteobacteria > Shewanella)
The steps and any description are KEGG's general ones. This genome's genes are matched to them by orthology.
Class: Pathway map

[Dissimilatory nitrate reduction, nitrate => ammonia (module M00530, partly present)]
Step 1: Nitrate => Nitrite. Nitrite + Acceptor + H2O <=> Nitrate + Reduced acceptor (R00798, EC 1.7.99.-). Catalysed by nitrate reductase (cytochrome): Sputw3181_0795, Sputw3181_2105; nitrate reductase (cytochrome), electron transfer subunit: Sputw3181_0792, Sputw3181_2104. Alternatively: 2 Ferrocytochrome + Nitrate <=> 2 Ferricytochrome + Nitrite + H2O (R03071, EC 1.9.6.1). Catalysed by nitrate reductase (cytochrome): Sputw3181_0795, Sputw3181_2105.
Step 2: Nitrite => Ammonia. Ammonia + 2 H2O + 6 Ferricytochrome c <=> Nitrite + 6 Ferrocytochrome c + 6 H+ (R05712, EC 1.7.2.2). Catalysed by nitrite reductase (cytochrome c-552): Sputw3181_3486, Nitrite reductase (cytochrome (Sputw3181_3743).

[Further reactions]
  Nitric oxide => Nitrous oxide. 2 Nitric oxide + 2 Ferrocytochrome c + 2 H+ <=> Nitrous oxide + 2 Ferricytochrome c + H2O (R00294, EC 1.7.2.5). Catalysed by nitric oxide reductase subunit B: Sputw3181_0873.
